A KEGG organism pathway
Organism: Chlamydia trachomatis E/11023 (Prokaryotes > Bacteria > Chlamydiota > Chlamydia)
Derived from the reference map by orthology, which does not show that the pathway is active here.

## Reactions
- L-Aspartate => 4-Phospho-L-aspartate. ATP + L-Aspartate <=> ADP + 4-Phospho-L-aspartate (R00480, EC 2.7.2.4). Catalysed by aspartate kinase: E11023_01895.
- 4-Phospho-L-aspartate => L-Aspartate 4-semialdehyde. L-Aspartate 4-semialdehyde + Orthophosphate + NADP+ <=> 4-Phospho-L-aspartate + NADPH + H+ (R02291, EC 1.2.1.11). Catalysed by aspartate-semialdehyde dehydrogenase: E11023_01900.
- Links 2-Oxoglutarate + L-Phenylalanine and L-Glutamate + Phenylpyruvate. L-Phenylalanine + 2-Oxoglutarate <=> Phenylpyruvate + L-Glutamate (R00694, EC 2.6.1.1). Catalysed by aspartate aminotransferase: E11023_03360.
- Links 2-Oxoglutarate + L-Tyrosine and L-Glutamate + 3-(4-Hydroxyphenyl)pyruvate. L-Tyrosine + 2-Oxoglutarate <=> 3-(4-Hydroxyphenyl)pyruvate + L-Glutamate (R00734, EC 2.6.1.1). Catalysed by aspartate aminotransferase: E11023_03360.
- 2-Oxoglutarate => Succinyl-CoA. 2-Oxoglutarate + CoA + NAD+ <=> Succinyl-CoA + CO2 + NADH + H+ (R08549, EC 1.2.1.105). Catalysed by 2-oxoglutarate dehydrogenase E1 component: sucA (E11023_00285); dihydrolipoyl dehydrogenase: E11023_02925; 2-oxoglutarate dehydrogenase E2 component (dihydrolipoamide succinyltransferase): E11023_00290, E11023_02080.
- 2-Oxoadipate => Glutaryl-CoA. 2-Oxoadipate + CoA + NAD+ <=> Glutaryl-CoA + CO2 + NADH + H+ (R01933, EC 1.2.1.-). Catalysed by dihydrolipoyl dehydrogenase: E11023_02925; 2-oxoglutarate dehydrogenase E2 component (dihydrolipoamide succinyltransferase): E11023_00290, E11023_02080.
- Pyruvate => Acetyl-CoA. Pyruvate + CoA + NAD+ <=> Acetyl-CoA + CO2 + NADH + H+ (R00209, EC 1.2.1.104). Catalysed by pyruvate dehydrogenase E1 component subunit alpha: E11023_01265; pyruvate dehydrogenase E1 component subunit beta: E11023_01270; dihydrolipoyl dehydrogenase: E11023_02925; pyruvate dehydrogenase E2 component (dihydrolipoyllysine-residue acetyltransferase): E11023_01275.
- 3-Methyl-2-oxobutanoic acid => 2-Methylpropanoyl-CoA. 3-Methyl-2-oxobutanoic acid + CoA + NAD+ <=> 2-Methylpropanoyl-CoA + CO2 + NADH + H+ (R01210, EC 1.2.1.25). Catalysed by dihydrolipoyl dehydrogenase: E11023_02925; 2-oxoisovalerate dehydrogenase E1 component: E11023_01775.
- (S)-3-Methyl-2-oxopentanoic acid => (S)-2-Methylbutanoyl-CoA. (S)-3-Methyl-2-oxopentanoic acid + CoA + NAD+ <=> (S)-2-Methylbutanoyl-CoA + CO2 + NADH + H+ (R03171, EC 1.2.1.25). Catalysed by dihydrolipoyl dehydrogenase: E11023_02925; 2-oxoisovalerate dehydrogenase E1 component: E11023_01775.
- Oxaloacetate <=> L-Aspartate. L-Aspartate + 2-Oxoglutarate <=> Oxaloacetate + L-Glutamate (R00355, EC 2.6.1.1). Catalysed by aspartate aminotransferase: E11023_03360.
- 4-Methyl-2-oxopentanoate => 3-Methylbutanoyl-CoA. 4-Methyl-2-oxopentanoate + CoA + NAD+ <=> 3-Methylbutanoyl-CoA + CO2 + NADH + H+ (R01651, EC 1.2.1.25). Catalysed by dihydrolipoyl dehydrogenase: E11023_02925; 2-oxoisovalerate dehydrogenase E1 component: E11023_01775.

Name of this pathway: 2-Oxocarboxylic acid metabolism - Chlamydia trachomatis E/11023
KEGG pathway ctg01210
Class: Pathway map

2-Oxocarboxylic acids, also called 2-oxo acids and alpha-keto acids, are the most elementary set of metabolites that includes pyruvate (2-oxopropanoate), 2-oxobutanoate, oxaloacetate (2-oxosuccinate) and 2-oxoglutarate. This diagram illustrates the architecture of chain extension and modification reaction modules for 2-oxocarboxylic acids. The chain extension module RM001 is a tricarboxylic pathway where acetyl-CoA derived carbon is used to extend the chain length by one. The chain modification modules RM002 (including RM032) and RM033, together with a reductive amination step (RC00006 or RC00036), generate basic and branched-chain amino acids, respectively. The modification module RM030 is used in the biosynthesis of glucosinolates, a class of plant secondary metabolites, for conversion to oxime followed by addition of thio-glucose moiety. Furthermore, the chain extension from 2-oxoadipate to 2-oxosuberate is followed by coenzyme B biosynthesis in methonogenic archaea.

## Modules complete in this genome
- Pyruvate oxidation, pyruvate => acetyl-CoA (M00307)
